# Metabolic pathways - Calothrix sp. 336/3 (part 4 of 7)
KEGG pathway calh01100
Organism: Calothrix sp. 336/3 (Prokaryotes > Bacteria > Cyanobacteriota > Calothrix)
Genes are placed on KEGG's reference pathway by orthology. The organism may not use every step.

Riboflavin biosynthesis, plants and bacteria, GTP => riboflavin/FMN/FAD (module M00125, partly present)
5. New starting compound: D-Ribulose 5-phosphate <=> L-3,4-Dihydroxybutan-2-one 4-phosphate. D-Ribulose 5-phosphate <=> L-3,4-Dihydroxybutan-2-one 4-phosphate + Formate (R07281, EC 4.1.99.12). Catalysed by 3,4-dihydroxy 2-butanone 4-phosphate synthase / GTP cyclohydrolase II: IJ00_23700.
6. 5-Amino-6-(1-D-ribitylamino)uracil + L-3,4-Dihydroxybutan-2-one 4-phosphate <=> 6,7-Dimethyl-8-(D-ribityl)lumazine. 5-Amino-6-(1-D-ribitylamino)uracil + L-3,4-Dihydroxybutan-2-one 4-phosphate <=> 6,7-Dimethyl-8-(D-ribityl)lumazine + 2 H2O + Orthophosphate (R04457, EC 2.5.1.78). Catalysed by 6,7-dimethyl-8-ribityllumazine synthase: IJ00_07155.
7. 6,7-Dimethyl-8-(D-ribityl)lumazine <=> Riboflavin. 2 6,7-Dimethyl-8-(D-ribityl)lumazine <=> Riboflavin + 5-Amino-6-(1-D-ribitylamino)uracil (R00066, EC 2.5.1.9). Catalysed by riboflavin synthase: IJ00_19145.
8. Riboflavin <=> FMN. ATP + Riboflavin <=> ADP + FMN (R00549, EC 2.7.1.26). Catalysed by riboflavin kinase / FMN adenylyltransferase: IJ00_10690.
9. FMN <=> FAD. ATP + FMN <=> Diphosphate + FAD (R00161, EC 2.7.7.2). Catalysed by riboflavin kinase / FMN adenylyltransferase: IJ00_10690.

Cobalamin biosynthesis, cobyrinate a,c-diamide => cobalamin (module M00122, partly present)
1. Cob(II)yrinate a,c diamide <=> Adenosyl cobyrinate a,c diamide. 2 ATP + 2 Cob(II)yrinate a,c diamide + [Reduced NADPH---hemoprotein reductase] <=> 2 Triphosphate + 2 Adenosyl cobyrinate a,c diamide + [Oxidized NADPH---hemoprotein reductase] (R12184, EC 2.5.1.17). Catalysed by cob(I)alamin adenosyltransferase: IJ00_01850; cob(I)alamin adenosyltransferase: IJ00_20700, IJ00_22540.
2. Adenosyl cobyrinate a,c diamide <=> Adenosyl cobyrinate hexaamide. Adenosyl cobyrinate a,c diamide + 4 L-Glutamine + 4 ATP + 4 H2O <=> Adenosyl cobyrinate hexaamide + 4 L-Glutamate + 4 Orthophosphate + 4 ADP (R05225, EC 6.3.5.10). Catalysed by adenosylcobyric acid synthase: IJ00_24395.
3. Adenosyl cobyrinate hexaamide <=> Adenosyl cobinamide. ATP + Adenosyl cobyrinate hexaamide + (R)-1-Aminopropan-2-ol <=> ADP + Orthophosphate + Adenosyl cobinamide (R07302, EC 6.3.1.10). Catalysed by adenosylcobinamide-phosphate synthase: IJ00_04850.
4. Adenosyl cobinamide <=> Adenosyl cobinamide phosphate. Adenosyl cobinamide + ATP <=> Adenosyl cobinamide phosphate + ADP (R05221, EC 2.7.1.156). Catalysed by adenosylcobinamide kinase / adenosylcobinamide-phosphate guanylyltransferase: IJ00_15585. Alternatively: Adenosyl cobinamide + GTP <=> Adenosyl cobinamide phosphate + GDP (R06558, EC 2.7.1.156). Catalysed by adenosylcobinamide kinase / adenosylcobinamide-phosphate guanylyltransferase: IJ00_15585.
Alternative to steps 3-4: Adenosyl cobyrinate hexaamide <=> Adenosyl cobinamide phosphate. Adenosyl cobyrinate hexaamide + D-1-Aminopropan-2-ol O-phosphate + ATP <=> Adenosyl cobinamide phosphate + ADP + Orthophosphate (R06529, EC 6.3.1.10). Catalysed by adenosylcobinamide-phosphate synthase: IJ00_04850.
5. Adenosyl cobinamide phosphate <=> Adenosine-GDP-cobinamide. Adenosyl cobinamide phosphate + GTP <=> Adenosine-GDP-cobinamide + Diphosphate (R05222, EC 2.7.7.62). Catalysed by adenosylcobinamide kinase / adenosylcobinamide-phosphate guanylyltransferase: IJ00_15585.
6. New starting compound: Dimethylbenzimidazole <=> N1-(5-Phospho-alpha-D-ribosyl)-5,6-dimethylbenzimidazole. Reaction R04148. No gene is listed for this step.
7. N1-(5-Phospho-alpha-D-ribosyl)-5,6-dimethylbenzimidazole <=> alpha-Ribazole. Reaction R04594. No gene is listed for this step.
8. Adenosine-GDP-cobinamide + alpha-Ribazole <=> Cobamide coenzyme. Cobamide coenzyme + GMP <=> Adenosine-GDP-cobinamide + alpha-Ribazole (R05223, EC 2.7.8.26). Catalysed by adenosylcobinamide-GDP ribazoletransferase: IJ00_19565.

Pimeloyl-ACP biosynthesis, BioC-BioH pathway, malonyl-ACP => pimeloyl-ACP (module M00572, partly present)
1. Malonyl-[acyl-carrier protein] <=> Malonyl-[acp] methyl ester. Reaction R09543. No gene is listed for this step.
2. Malonyl-[acp] methyl ester <=> 3-Ketoglutaryl-[acp] methyl ester. Malonyl-[acp] methyl ester + Malonyl-[acyl-carrier protein] <=> 3-Ketoglutaryl-[acp] methyl ester + CO2 + Acyl-carrier protein (R10115, EC 2.3.1.179). Catalysed by 3-oxoacyl-[acyl-carrier-protein] synthase II: IJ00_00885, IJ00_20415.
3. 3-Ketoglutaryl-[acp] methyl ester <=> 3-Hydroxyglutaryl-[acp] methyl ester. 3-Ketoglutaryl-[acp] methyl ester + NADPH + H+ <=> 3-Hydroxyglutaryl-[acp] methyl ester + NADP+ (R10116, EC 1.1.1.100). Catalysed by 3-oxoacyl-[acyl-carrier protein] reductase: IJ00_06805, IJ00_10365.
4. 3-Hydroxyglutaryl-[acp] methyl ester <=> Enoylglutaryl-[acp] methyl ester. 3-Hydroxyglutaryl-[acp] methyl ester <=> Enoylglutaryl-[acp] methyl ester + H2O (R10117, EC 4.2.1.59). Catalysed by 3-hydroxyacyl-[acyl-carrier-protein] dehydratase: IJ00_20545.
5. Enoylglutaryl-[acp] methyl ester <=> Glutaryl-[acp] methyl ester. Enoylglutaryl-[acp] methyl ester + NADPH + H+ <=> Glutaryl-[acp] methyl ester + NADP+ (R10118, EC 1.3.1.10). Catalysed by enoyl-[acyl-carrier protein] reductase I: IJ00_24580.
6. Glutaryl-[acp] methyl ester <=> 3-Ketopimeloyl-[acp] methyl ester. Glutaryl-[acp] methyl ester + Malonyl-[acyl-carrier protein] <=> 3-Ketopimeloyl-[acp] methyl ester + CO2 + Acyl-carrier protein (R10119, EC 2.3.1.179). Catalysed by 3-oxoacyl-[acyl-carrier-protein] synthase II: IJ00_00885, IJ00_20415.
7. 3-Ketopimeloyl-[acp] methyl ester <=> 3-Hydroxypimeloyl-[acp] methyl ester. 3-Ketopimeloyl-[acp] methyl ester + NADPH + H+ <=> 3-Hydroxypimeloyl-[acp] methyl ester + NADP+ (R10120, EC 1.1.1.100). Catalysed by 3-oxoacyl-[acyl-carrier protein] reductase: IJ00_06805, IJ00_10365.
8. 3-Hydroxypimeloyl-[acp] methyl ester <=> Enoylpimeloyl-[acp] methyl ester. 3-Hydroxypimeloyl-[acp] methyl ester <=> Enoylpimeloyl-[acp] methyl ester + H2O (R10121, EC 4.2.1.59). Catalysed by 3-hydroxyacyl-[acyl-carrier-protein] dehydratase: IJ00_20545.
9. Enoylpimeloyl-[acp] methyl ester <=> Pimeloyl-[acyl-carrier protein] methyl ester. Enoylpimeloyl-[acp] methyl ester + NADPH + H+ <=> Pimeloyl-[acyl-carrier protein] methyl ester + NADP+ (R10122, EC 1.3.1.10). Catalysed by enoyl-[acyl-carrier protein] reductase I: IJ00_24580.
10. Pimeloyl-[acyl-carrier protein] methyl ester <=> Pimeloyl-[acyl-carrier protein]. Reaction R09725. No gene is listed for this step.

Methionine biosynthesis, aspartate => homoserine => methionine (module M00017, partly present)
1. L-Aspartate <=> 4-Phospho-L-aspartate. Reaction R00480 (IJ00_05735), as in step 1 of module M00527.
2. 4-Phospho-L-aspartate <=> L-Aspartate 4-semialdehyde. Reaction R02291 (IJ00_11630), as in step 2 of module M00527.
3. L-Aspartate 4-semialdehyde <=> L-Homoserine. Reaction R01773 (IJ00_25575), as in step 3 of module M00018. Alternatively: Reaction R01775 (IJ00_25575), as in step 3 of module M00018.
4. L-Homoserine <=> O-Succinyl-L-homoserine. Succinyl-CoA + L-Homoserine <=> CoA + O-Succinyl-L-homoserine (R01777, EC 2.3.1.46). Catalysed by homoserine O-acetyltransferase/O-succinyltransferase: IJ00_09215.
5. O-Succinyl-L-homoserine <=> L-Cystathionine. Reaction R03260. No gene is listed for this step.
6. From the product of step 3: L-Homoserine <=> O-Phospho-L-homoserine. Reaction R01771 (IJ00_20525), as in step 4 of module M00018.
7. O-Phospho-L-homoserine <=> L-Cystathionine. Reaction R13363. No gene is listed for this step.
8. L-Cystathionine <=> L-Homocysteine. Reaction R01286. No gene is listed for this step.
9. L-Homocysteine <=> L-Methionine. 5-Methyltetrahydrofolate + L-Homocysteine <=> Tetrahydrofolate + L-Methionine (R00946, EC 2.1.1.13). Catalysed by 5-methyltetrahydrofolate--homocysteine methyltransferase: IJ00_21675.

Shikimate pathway, phosphoenolpyruvate + erythrose-4P => chorismate (module M00022, partly present)
1. Phosphoenolpyruvate + D-Erythrose 4-phosphate <=> 2-Dehydro-3-deoxy-D-arabino-heptonate 7-phosphate. Phosphoenolpyruvate + D-Erythrose 4-phosphate + H2O <=> 2-Dehydro-3-deoxy-D-arabino-heptonate 7-phosphate + Orthophosphate (R01826, EC 2.5.1.54). Catalysed by 3-deoxy-7-phosphoheptulonate synthase: IJ00_00370, IJ00_00620.
2. 2-Dehydro-3-deoxy-D-arabino-heptonate 7-phosphate <=> 3-Dehydroquinate. 2-Dehydro-3-deoxy-D-arabino-heptonate 7-phosphate <=> 3-Dehydroquinate + Orthophosphate (R03083, EC 4.2.3.4). Catalysed by 3-dehydroquinate synthase: IJ00_01625.
3. 3-Dehydroquinate <=> 3-Dehydroshikimate. 3-Dehydroquinate <=> 3-Dehydroshikimate + H2O (R03084, EC 4.2.1.10). Catalysed by 3-dehydroquinate dehydratase II: IJ00_11835.
4. 3-Dehydroshikimate <=> Shikimate. Reaction R02413. No gene is listed for this step.
5. Shikimate <=> Shikimate 3-phosphate. ATP + Shikimate <=> ADP + Shikimate 3-phosphate (R02412, EC 2.7.1.71). Catalysed by shikimate kinase: IJ00_20235.
6. Shikimate 3-phosphate <=> 5-O-(1-Carboxyvinyl)-3-phosphoshikimate. Phosphoenolpyruvate + Shikimate 3-phosphate <=> Orthophosphate + 5-O-(1-Carboxyvinyl)-3-phosphoshikimate (R03460, EC 2.5.1.19). Catalysed by 3-phosphoshikimate 1-carboxyvinyltransferase: IJ00_06610.
7. 5-O-(1-Carboxyvinyl)-3-phosphoshikimate <=> Chorismate. 5-O-(1-Carboxyvinyl)-3-phosphoshikimate <=> Chorismate + Orthophosphate (R01714, EC 4.2.3.5). Catalysed by chorismate synthase: IJ00_06960.

De novo pyrimidine biosynthesis, glutamine (+ PRPP) => UMP (module M00051, partly present)
1. L-Glutamine <=> Carbamoyl phosphate. Reaction R00575 (carB, IJ00_24335), as in step 2 of module M00978.
2. Carbamoyl phosphate <=> N-Carbamoyl-L-aspartate. Carbamoyl phosphate + L-Aspartate <=> Orthophosphate + N-Carbamoyl-L-aspartate (R01397, EC 2.1.3.2). Catalysed by aspartate carbamoyltransferase catalytic subunit: IJ00_24900.
3. N-Carbamoyl-L-aspartate <=> (S)-Dihydroorotate. (S)-Dihydroorotate + H2O <=> N-Carbamoyl-L-aspartate (R01993, EC 3.5.2.3). Catalysed by dihydroorotase: IJ00_03265, IJ00_22010.
4. (S)-Dihydroorotate <=> Orotate. (S)-Dihydroorotate + Quinone <=> Orotate + Hydroquinone (R01868, EC 1.3.5.2). Catalysed by dihydroorotate dehydrogenase: IJ00_11945.
5. Orotate + 5-Phospho-alpha-D-ribose 1-diphosphate <=> Orotidine 5'-phosphate. Orotidine 5'-phosphate + Diphosphate <=> Orotate + 5-Phospho-alpha-D-ribose 1-diphosphate (R01870, EC 2.4.2.10). Catalysed by orotate phosphoribosyltransferase: IJ00_16955.
6. Orotidine 5'-phosphate <=> UMP. Orotidine 5'-phosphate <=> UMP + CO2 (R00965, EC 4.1.1.23). Catalysed by orotidine-5'-phosphate decarboxylase: IJ00_09220, IJ00_12230.

Thiamine biosynthesis, prokaryotes, AIR (+ DXP/tyrosine) => TMP/TPP (module M00127, partly present)
1. Sulfur-carrier protein <=> Adenylyl-[sulfur-carrier protein]. Reaction R07459. No gene is listed for this step.
2. Adenylyl-[sulfur-carrier protein] <=> Thiocarboxy-[sulfur-carrier protein]. Reaction R07461. No gene is listed for this step.
3. New starting compound: L-Tyrosine <=> Iminoglycine. Reaction R10246. No gene is listed for this step.
4. 1-Deoxy-D-xylulose 5-phosphate + Iminoglycine + Thiocarboxy-[sulfur-carrier protein] <=> 2-[(2R,5Z)-2-Carboxy-4-methylthiazol-5(2H)-ylidene]ethyl phosphate. 1-Deoxy-D-xylulose 5-phosphate + Iminoglycine + Thiocarboxy-[sulfur-carrier protein] <=> 2-[(2R,5Z)-2-Carboxy-4-methylthiazol-5(2H)-ylidene]ethyl phosphate + Sulfur-carrier protein + 2 H2O (R10247, EC 2.8.1.10). Catalysed by thiazole synthase: IJ00_17985.
5. 2-[(2R,5Z)-2-Carboxy-4-methylthiazol-5(2H)-ylidene]ethyl phosphate <=> 2-(2-Carboxy-4-methylthiazol-5-yl)ethyl phosphate. Reaction R09977. No gene is listed for this step.
6. New starting compound: Aminoimidazole ribotide <=> 4-Amino-2-methyl-5-(phosphooxymethyl)pyrimidine. Aminoimidazole ribotide + S-Adenosyl-L-methionine <=> 4-Amino-2-methyl-5-(phosphooxymethyl)pyrimidine + 5'-Deoxyadenosine + L-Methionine + Formate + CO (R03472, EC 4.1.99.17). Catalysed by phosphomethylpyrimidine synthase: IJ00_05240.
7. 4-Amino-2-methyl-5-(phosphooxymethyl)pyrimidine <=> 4-Amino-5-hydroxymethyl-2-methylpyrimidine diphosphate. ATP + 4-Amino-2-methyl-5-(phosphooxymethyl)pyrimidine <=> ADP + 4-Amino-5-hydroxymethyl-2-methylpyrimidine diphosphate (R04509, EC 2.7.4.7). Catalysed by hydroxymethylpyrimidine/phosphomethylpyrimidine kinase: IJ00_23090.
8. 4-Amino-5-hydroxymethyl-2-methylpyrimidine diphosphate + 2-(2-Carboxy-4-methylthiazol-5-yl)ethyl phosphate <=> Thiamin monophosphate. 4-Amino-5-hydroxymethyl-2-methylpyrimidine diphosphate + 2-(2-Carboxy-4-methylthiazol-5-yl)ethyl phosphate <=> Thiamin monophosphate + Diphosphate + CO2 (R10712, EC 2.5.1.3). Catalysed by thiamine-phosphate pyrophosphorylase: IJ00_04430.
9. Thiamin monophosphate <=> Thiamin diphosphate. ATP + Thiamin monophosphate <=> ADP + Thiamin diphosphate (R00617, EC 2.7.4.16). Catalysed by thiamine-monophosphate kinase: IJ00_23645.

Deoxyribonucleotide biosynthesis, ADP/GDP/CDP/UDP => dATP/dGTP/dCTP/dUTP (module M00053, partly present)
1. ADP <=> dADP. Reaction R02017. No gene is listed for this step.
2. dADP <=> dATP. ATP + dADP <=> ADP + dATP (R01137, EC 2.7.4.6). Catalysed by nucleoside-diphosphate kinase: IJ00_19550.
3. New starting compound: GDP <=> dGDP. Reaction R02019. No gene is listed for this step.
4. dGDP <=> dGTP. ATP + dGDP <=> ADP + dGTP (R01857, EC 2.7.4.6). Catalysed by nucleoside-diphosphate kinase: IJ00_19550.
5. New starting compound: CDP <=> dCDP. Reaction R02024. No gene is listed for this step.
6. dCDP <=> dCTP. ATP + dCDP <=> ADP + dCTP (R02326, EC 2.7.4.6). Catalysed by nucleoside-diphosphate kinase: IJ00_19550.
7. New starting compound: UDP <=> dUDP. Reaction R02018. No gene is listed for this step.
8. dUDP <=> dUTP. ATP + dUDP <=> ADP + dUTP (R02331, EC 2.7.4.6). Catalysed by nucleoside-diphosphate kinase: IJ00_19550.

Pantothenate biosynthesis, valine/L-aspartate => pantothenate (module M00119, partly present)
1. L-Valine <=> 3-Methyl-2-oxobutanoic acid. Reaction R01214 (IJ00_25890), as in step 5 of module M00019.
2. 3-Methyl-2-oxobutanoic acid <=> 2-Dehydropantoate. 5,10-Methylenetetrahydrofolate + 3-Methyl-2-oxobutanoic acid + H2O <=> Tetrahydrofolate + 2-Dehydropantoate (R01226, EC 2.1.2.11). Catalysed by 3-methyl-2-oxobutanoate hydroxymethyltransferase: IJ00_07495.
3. 2-Dehydropantoate <=> (R)-Pantoate. Reaction R02472. No gene is listed for this step.
4. New starting compound: L-Aspartate <=> beta-Alanine. L-Aspartate <=> beta-Alanine + CO2 (R00489, EC 4.1.1.11, 4.1.1.15). Catalysed by aspartate 1-decarboxylase: IJ00_18260; glutamate decarboxylase: IJ00_10280.
5. (R)-Pantoate + beta-Alanine <=> Pantothenate. ATP + (R)-Pantoate + beta-Alanine <=> AMP + Diphosphate + Pantothenate (R02473, EC 6.3.2.1). Catalysed by pantoate ligase / CMP/dCMP kinase: IJ00_16420.

Pyrimidine deoxyribonucleotide biosynthesis, UDP => dTTP (module M00938, partly present)
1. UDP <=> dUDP. Reaction R02018. No gene is listed for this step.
2. dUDP <=> dUTP. Reaction R02331 (IJ00_19550), as in step 8 of module M00053.
3. dUTP <=> dUMP. Reaction R02100. No gene is listed for this step.
4. dUMP <=> dTMP. 5,10-Methylenetetrahydrofolate + dUMP + NADPH + H+ <=> Tetrahydrofolate + dTMP + NADP+ (R06613, EC 2.1.1.148). Catalysed by thymidylate synthase (FAD): IJ00_06580.
5. dTMP <=> dTDP. ATP + dTMP <=> ADP + dTDP (R02094, EC 2.7.4.9). Catalysed by dTMP kinase: IJ00_25825.
6. dTDP <=> dTTP. ATP + dTDP <=> ADP + dTTP (R02093, EC 2.7.4.6). Catalysed by nucleoside-diphosphate kinase: IJ00_19550.

Adenine ribonucleotide degradation, AMP => Urate (module M00958, partly present)
1. AMP <=> IMP. Reaction R00181. No gene is listed for this step.
2. IMP <=> Inosine. IMP + H2O <=> Inosine + Orthophosphate (R01126, EC 3.1.3.5). Catalysed by 5'/3'-nucleotidase: IJ00_10700, IJ00_22375.
3. From the substrate of step 1: AMP <=> Adenosine. AMP + H2O <=> Adenosine + Orthophosphate (R00183, EC 3.1.3.5). Catalysed by 5'/3'-nucleotidase: IJ00_10700, IJ00_22375.
4. Adenosine <=> Inosine. Adenosine + H2O <=> Inosine + Ammonia (R01560, EC 3.5.4.4). Catalysed by adenosine deaminase: IJ00_16180; purine-nucleoside/S-methyl-5'-thioadenosine phosphorylase / adenosine deaminase: IJ00_23745.
5. Inosine <=> Hypoxanthine. Inosine + Orthophosphate <=> Hypoxanthine + alpha-D-Ribose 1-phosphate (R01863, EC 2.4.2.1). Catalysed by purine-nucleoside/S-methyl-5'-thioadenosine phosphorylase / adenosine deaminase: IJ00_23745.
6. Hypoxanthine <=> Xanthine. Reaction R01768 or R01769. No gene is listed for this step.
7. Xanthine <=> Urate. Reaction R02103 or R02107. No gene is listed for this step.

Phenylalanine biosynthesis, chorismate => phenylpyruvate => phenylalanine (module M00024, partly present)
1. Chorismate <=> Prephenate (R01715, EC 5.4.99.5). Catalysed by chorismate mutase: IJ00_14235.
2. Prephenate <=> Phenylpyruvate. Prephenate <=> Phenylpyruvate + H2O + CO2 (R01373, EC 4.2.1.51). Catalysed by prephenate dehydratase: IJ00_19195.
3. Phenylpyruvate <=> L-Phenylalanine. L-Phenylalanine + 2-Oxoglutarate <=> Phenylpyruvate + L-Glutamate (R00694, EC 2.6.1.1, 2.6.1.9). Catalysed by aspartate aminotransferase: IJ00_16395; histidinol-phosphate aminotransferase: IJ00_10720, IJ00_14465.

Methionine degradation (module M00035, partly present)
1. L-Methionine <=> S-Adenosyl-L-methionine. Orthophosphate + Diphosphate + S-Adenosyl-L-methionine <=> ATP + L-Methionine + H2O (R00177, EC 2.5.1.6). Catalysed by S-adenosylmethionine synthetase: IJ00_25590.
2. S-Adenosyl-L-methionine <=> S-Adenosyl-L-homocysteine. S-Adenosyl-L-methionine + DNA cytosine <=> S-Adenosyl-L-homocysteine + 5-Methylcytosine in DNA (R04858, EC 2.1.1.37). Catalysed by DNA (cytosine-5)-methyltransferase 1: IJ00_08270, IJ00_20485, IJ00_24760.
3. S-Adenosyl-L-homocysteine <=> L-Homocysteine. S-Adenosyl-L-homocysteine + H2O <=> Adenosine + L-Homocysteine (R00192, EC 3.13.2.1). Catalysed by adenosylhomocysteinase: IJ00_13325.
4. L-Serine + L-Homocysteine <=> L-Cystathionine. Reaction R01290. No gene is listed for this step.

C1-unit interconversion, prokaryotes (module M00140, partly present)
1. Tetrahydrofolate <=> 5,10-Methylenetetrahydrofolate. Reaction R00945 (glyA), as in step 6 of module M00532.
2. 5,10-Methylenetetrahydrofolate <=> 5,10-Methenyltetrahydrofolate. 5,10-Methylenetetrahydrofolate + NADP+ <=> 5,10-Methenyltetrahydrofolate + NADPH (R01220, EC 1.5.1.5). Catalysed by methylenetetrahydrofolate dehydrogenase (NADP+) / methenyltetrahydrofolate cyclohydrolase: IJ00_24535.
3. 5,10-Methenyltetrahydrofolate <=> 10-Formyltetrahydrofolate. 5,10-Methenyltetrahydrofolate + H2O <=> 10-Formyltetrahydrofolate + H+ (R01655, EC 3.5.4.9). Catalysed by methylenetetrahydrofolate dehydrogenase (NADP+) / methenyltetrahydrofolate cyclohydrolase: IJ00_24535.
4. 10-Formyltetrahydrofolate <=> Tetrahydrofolate. Reaction R00943. No gene is listed for this step.

Assimilatory sulfate reduction, sulfate => H2S (module M00176, partly present)
1. Sulfate <=> Adenylyl sulfate. ATP + Sulfate <=> Diphosphate + Adenylyl sulfate (R00529, EC 2.7.7.4). Catalysed by sulfate adenylyltransferase: sat (IJ00_17400).
2. Adenylyl sulfate <=> 3'-Phosphoadenylyl sulfate. Reaction R00509. No gene is listed for this step.
3. 3'-Phosphoadenylyl sulfate <=> Sulfite. Thioredoxin + 3'-Phosphoadenylyl sulfate <=> Thioredoxin disulfide + Sulfite + Adenosine 3',5'-bisphosphate (R02021, EC 1.8.4.8). Catalysed by phosphoadenosine phosphosulfate reductase: IJ00_11110.
4. Sulfite <=> Hydrogen sulfide. Hydrogen sulfide + 6 Oxidized ferredoxin + 3 H2O <=> Sulfite + 6 Reduced ferredoxin + 6 H+ (R00859, EC 1.8.7.1). Catalysed by sulfite reductase (ferredoxin): IJ00_17895.

Isoleucine biosynthesis, pyruvate => 2-oxobutanoate (module M00535, partly present)
1. Pyruvate <=> (R)-2-Methylmalate. Reaction R07399. No gene is listed for this step.
2. (R)-2-Methylmalate <=> 2-Methylmaleate. (R)-2-Methylmalate <=> 2-Methylmaleate + H2O (R03896, EC 4.2.1.35). Catalysed by 3-isopropylmalate/(R)-2-methylmalate dehydratase large subunit: IJ00_05210; 3-isopropylmalate/(R)-2-methylmalate dehydratase small subunit: IJ00_05205.
3. 2-Methylmaleate <=> D-erythro-3-Methylmalate. 2-Methylmaleate + H2O <=> D-erythro-3-Methylmalate (R03898, EC 4.2.1.35). Catalysed by 3-isopropylmalate/(R)-2-methylmalate dehydratase large subunit: IJ00_05210; 3-isopropylmalate/(R)-2-methylmalate dehydratase small subunit: IJ00_05205.
4. D-erythro-3-Methylmalate <=> 2-Oxobutanoate. 2-Oxobutanoate + CO2 + NADH + H+ <=> D-erythro-3-Methylmalate + NAD+ (R00994, EC 1.1.1.85). Catalysed by 3-isopropylmalate dehydrogenase: IJ00_19060.

Thiamine salvage pathway, HMP/HET => TMP (module M00899, partly present)
1. 5-(2-Hydroxyethyl)-4-methylthiazole <=> 4-Methyl-5-(2-phosphooxyethyl)thiazole. Reaction R04448. No gene is listed for this step.
2. New starting compound: 4-Amino-5-hydroxymethyl-2-methylpyrimidine <=> 4-Amino-2-methyl-5-(phosphooxymethyl)pyrimidine. ATP + 4-Amino-5-hydroxymethyl-2-methylpyrimidine <=> ADP + 4-Amino-2-methyl-5-(phosphooxymethyl)pyrimidine (R03471, EC 2.7.1.49). Catalysed by hydroxymethylpyrimidine/phosphomethylpyrimidine kinase: IJ00_23090.
3. 4-Amino-2-methyl-5-(phosphooxymethyl)pyrimidine <=> 4-Amino-5-hydroxymethyl-2-methylpyrimidine diphosphate. Reaction R04509 (IJ00_23090), as in step 7 of module M00127.
4. 4-Amino-5-hydroxymethyl-2-methylpyrimidine diphosphate + 4-Methyl-5-(2-phosphooxyethyl)thiazole <=> Thiamin monophosphate. 4-Amino-5-hydroxymethyl-2-methylpyrimidine diphosphate + 4-Methyl-5-(2-phosphooxyethyl)thiazole <=> Diphosphate + Thiamin monophosphate (R03223, EC 2.5.1.3). Catalysed by thiamine-phosphate pyrophosphorylase: IJ00_04430.

UDP-ManNAc3NAcA biosynthesis, UDP-GlcNAc => UDP-ManNAc3NAcA (module M01035, partly present)
1. UDP-N-acetyl-alpha-D-glucosamine <=> UDP-N-acetyl-2-amino-2-deoxy-D-glucuronate. UDP-N-acetyl-alpha-D-glucosamine + 2 NAD+ + H2O <=> UDP-N-acetyl-2-amino-2-deoxy-D-glucuronate + 2 NADH + 2 H+ (R00421, EC 1.1.1.136). Catalysed by UDP-N-acetyl-D-glucosamine dehydrogenase: IJ00_16870.
2. UDP-N-acetyl-2-amino-2-deoxy-D-glucuronate <=> UDP-2-acetamido-2-deoxy-alpha-D-ribo-hex-3-uluronate. Reaction R10140. No gene is listed for this step.
3. UDP-2-acetamido-2-deoxy-alpha-D-ribo-hex-3-uluronate <=> UDP-2-acetamido-3-amino-2,3-dideoxy-alpha-D-glucuronate. Reaction R10141. No gene is listed for this step.
4. UDP-2-acetamido-3-amino-2,3-dideoxy-alpha-D-glucuronate <=> UDP-2,3-diacetamido-2,3-dideoxy-alpha-D-glucuronate. Acetyl-CoA + UDP-2-acetamido-3-amino-2,3-dideoxy-alpha-D-glucuronate <=> CoA + UDP-2,3-diacetamido-2,3-dideoxy-alpha-D-glucuronate (R10100, EC 2.3.1.201). Catalysed by UDP-2-acetamido-3-amino-2,3-dideoxy-glucuronate N-acetyltransferase: IJ00_16860.
5. UDP-2,3-diacetamido-2,3-dideoxy-alpha-D-glucuronate <=> UDP-2,3-diacetamido-2,3-dideoxy-alpha-D-mannuronate (R09600, EC 5.1.3.23). Catalysed by UDP-GlcNAc3NAcA epimerase: IJ00_16800.

Serine biosynthesis, glycerate-3P => serine (module M00020, partly present)
1. 3-Phospho-D-glycerate <=> 3-Phosphonooxypyruvate. 3-Phospho-D-glycerate + NAD+ <=> 3-Phosphonooxypyruvate + NADH + H+ (R01513, EC 1.1.1.95). Catalysed by D-3-phosphoglycerate dehydrogenase / 2-oxoglutarate reductase: IJ00_06865.
2. 3-Phosphonooxypyruvate <=> O-Phospho-L-serine. O-Phospho-L-serine + 2-Oxoglutarate <=> 3-Phosphonooxypyruvate + L-Glutamate (R04173, EC 2.6.1.52). Catalysed by phosphoserine aminotransferase: IJ00_05050.
3. O-Phospho-L-serine <=> L-Serine. Reaction R00582. No gene is listed for this step.

Polyamine biosynthesis, arginine => agmatine => putrescine => spermidine (module M00133, partly present)
1. L-Arginine <=> Agmatine. L-Arginine <=> Agmatine + CO2 (R00566, EC 4.1.1.19). Catalysed by arginine decarboxylase: IJ00_21130.
2. Agmatine <=> Putrescine. Agmatine + H2O <=> Putrescine + Urea (R01157, EC 3.5.3.11). Catalysed by agmatinase: IJ00_21040.
3. New starting compound: S-Adenosyl-L-methionine <=> S-Adenosylmethioninamine. Reaction R00178. No gene is listed for this step.
4. S-Adenosylmethioninamine + Putrescine <=> Spermidine. Reaction R01920. No gene is listed for this step.

Acylglycerol degradation (module M00098, partly present)
1. Triacylglycerol <=> 1,2-Diacyl-sn-glycerol. Triacylglycerol + H2O <=> 1,2-Diacyl-sn-glycerol + Fatty acid (R02250, EC 3.1.1.3). Catalysed by triacylglycerol lipase: IJ00_16945.
2. 1,2-Diacyl-sn-glycerol <=> 1-Acylglycerol. 1,2-Diacyl-sn-glycerol + H2O <=> 1-Acylglycerol + Fatty acid (R02687, EC 3.1.1.3). Catalysed by triacylglycerol lipase: IJ00_16945.
3. 1-Acylglycerol <=> Glycerol. Reaction R01351. No gene is listed for this step.

Triacylglycerol biosynthesis (module M00089, partly present)
1. sn-Glycerol 3-phosphate <=> 1-Acyl-sn-glycerol 3-phosphate. Reaction R00851. No gene is listed for this step.
2. 1-Acyl-sn-glycerol 3-phosphate <=> Phosphatidate. Phosphatidate + CoA <=> 1-Acyl-sn-glycerol 3-phosphate + Acyl-CoA (R02241, EC 2.3.1.51). Catalysed by 1-acyl-sn-glycerol-3-phosphate acyltransferase: IJ00_12025.
3. Phosphatidate <=> 1,2-Diacyl-sn-glycerol. Reaction R02239. No gene is listed for this step.
4. 1,2-Diacyl-sn-glycerol <=> Triacylglycerol. Triacylglycerol + CoA <=> 1,2-Diacyl-sn-glycerol + Acyl-CoA (R02251, EC 2.3.1.20). Catalysed by diacylglycerol/phytol O-acyltransferase: IJ00_05940.

Glycogen degradation, glycogen => glucose-6P (module M00855, partly present)
1. Starch <=> D-Glucose 1-phosphate. Starch + Orthophosphate <=> Amylose + D-Glucose 1-phosphate (R02111, EC 2.4.1.1). Catalysed by glycogen phosphorylase: IJ00_00595, IJ00_19700; 4-alpha-glucanotransferase: IJ00_12150.
2. D-Glucose 1-phosphate <=> D-Glucose 6-phosphate (R08639, EC 5.4.2.2). Catalysed by phosphoglucomutase: IJ00_23505.

Guanine ribonucleotide degradation, GMP => Urate (module M00959, partly present)
1. GMP <=> Guanosine. GMP + H2O <=> Guanosine + Orthophosphate (R01227, EC 3.1.3.5). Catalysed by 5'/3'-nucleotidase: IJ00_10700, IJ00_22375.
2. Guanosine <=> Guanine. Guanosine + Orthophosphate <=> Guanine + alpha-D-Ribose 1-phosphate (R02147, EC 2.4.2.1). Catalysed by purine-nucleoside/S-methyl-5'-thioadenosine phosphorylase / adenosine deaminase: IJ00_23745.
3. Guanine <=> Xanthine. Reaction R01676. No gene is listed for this step.
4. Xanthine <=> Urate. Reaction R02103 or R02107. No gene is listed for this step.

UDP-Xyl/L-Ara biosynthesis, UDP-Glc => UDP-Xyl => UDP-L-Ala (module M00997, partly present)
1. UDP-glucose <=> UDP-glucuronate. UDP-glucose + H2O + 2 NAD+ <=> UDP-glucuronate + 2 NADH + 2 H+ (R00286, EC 1.1.1.22). Catalysed by UDPglucose 6-dehydrogenase: IJ00_15725.
2. UDP-glucuronate <=> UDP-D-xylose. UDP-glucuronate <=> UDP-D-xylose + CO2 (R01384, EC 4.1.1.35). Catalysed by UDP-glucuronate decarboxylase: IJ00_15720.
3. UDP-D-xylose <=> UDP-L-arabinose. Reaction R01473. No gene is listed for this step.

Further reactions
3-Oxopropanoate <=> 3-Hydroxypropanoate. 3-Hydroxypropanoate + NADP+ <=> 3-Oxopropanoate + NADPH + H+ (R09289, EC 1.1.1.-). Catalysed by 3-hydroxy acid dehydrogenase / malonic semialdehyde reductase: IJ00_20940.
2-Hydroxymuconate <=> gamma-Oxalocrotonate (R03966, EC 5.3.2.6). Catalysed by 4-oxalocrotonate tautomerase: IJ00_22980.
Acetaldehyde <=> Acetyl-CoA. Acetaldehyde + CoA + NAD+ <=> Acetyl-CoA + NADH + H+ (R00228, EC 1.2.1.10). Catalysed by acetaldehyde dehydrogenase / alcohol dehydrogenase: IJ00_03910.
2-Hydroxy-5-methyl-cis,cis-muconate <=> 2-Oxo-5-methyl-cis-muconate (R05389, EC 5.3.2.6). Catalysed by 4-oxalocrotonate tautomerase: IJ00_22980.
Pyruvate <=> Phosphoenolpyruvate. ATP + Pyruvate + H2O <=> AMP + Phosphoenolpyruvate + Orthophosphate (R00199, EC 2.7.9.2). Catalysed by pyruvate, water dikinase: IJ00_00875, IJ00_21160, IJ00_21305.
2-Oxoglutarate + Acetyl-CoA <=> (R)-2-Hydroxybutane-1,2,4-tricarboxylate. Acetyl-CoA + H2O + 2-Oxoglutarate <=> (R)-2-Hydroxybutane-1,2,4-tricarboxylate + CoA (R00271, EC 2.3.3.14). Catalysed by homocitrate synthase NifV: aksA (IJ00_25035).
2-Oxoglutarate <=> L-Glutamate. L-Glutamate + NADP+ + H2O <=> 2-Oxoglutarate + Ammonia + NADPH + H+ (R00248, EC 1.4.1.3). Catalysed by glutamate dehydrogenase (NAD(P)+): IJ00_22535.
5'-Methylthioadenosine <=> S-Methyl-5-thio-D-ribose 1-phosphate. 5'-Methylthioadenosine + Orthophosphate <=> Adenine + S-Methyl-5-thio-D-ribose 1-phosphate (R01402, EC 2.4.2.28). Catalysed by 5'-methylthioadenosine phosphorylase: IJ00_24500; purine-nucleoside/S-methyl-5'-thioadenosine phosphorylase / adenosine deaminase: IJ00_23745.
S-Methyl-5-thio-D-ribose 1-phosphate <=> S-Methyl-5-thio-D-ribulose 1-phosphate (R04420, EC 5.3.1.23). Catalysed by methylthioribose-1-phosphate isomerase: IJ00_12390.
S-Methyl-5-thio-D-ribulose 1-phosphate <=> 2,3-Diketo-5-methylthiopentyl-1-phosphate. S-Methyl-5-thio-D-ribulose 1-phosphate <=> 2,3-Diketo-5-methylthiopentyl-1-phosphate + H2O (R07392, EC 4.2.1.109). Catalysed by methylthioribulose-1-phosphate dehydratase: IJ00_05190.
2-Hydroxy-3-keto-5-methylthiopentenyl-1-phosphate <=> 1,2-Dihydroxy-5-(methylthio)pent-1-en-3-one. 2-Hydroxy-3-keto-5-methylthiopentenyl-1-phosphate + H2O <=> 1,2-Dihydroxy-5-(methylthio)pent-1-en-3-one + Orthophosphate (R07394, EC 3.1.3.87). Catalysed by 2-hydroxy-3-keto-5-methylthiopentenyl-1-phosphate phosphatase: IJ00_05195.
trans-Anhydromevalonate 5-phosphate <=> Isopentenyl phosphate. trans-Anhydromevalonate 5-phosphate <=> Isopentenyl phosphate + CO2 (R12895, EC 4.1.1.126). Catalysed by flavin prenyltransferase: IJ00_20255.
Dolichyl phosphate D-mannose + [Protein]-L-serine <=> (Man)1 (Ser/Thr)1. Dolichyl phosphate D-mannose + [Protein]-L-serine <=> Dolichyl phosphate + G13027 (R07620, EC 2.4.1.109). Catalysed by dolichyl-phosphate-mannose-protein mannosyltransferase: IJ00_00880.
5-Oxopentanoate <=> Glutarate. 5-Oxopentanoate + NAD+ + H2O <=> Glutarate + NADH + H+ (R02401, EC 1.2.1.20). Catalysed by succinate-semialdehyde dehydrogenase / glutarate-semialdehyde dehydrogenase: IJ00_23915.
(S)-2-Hydroxyglutarate <=> 2-Oxoglutarate. (S)-2-Hydroxyglutarate + Quinone <=> 2-Oxoglutarate + Hydroquinone (R12217, EC 1.1.5.13). Catalysed by (S)-2-hydroxyglutarate dehydrogenase: IJ00_20130.
